Staphylococcus aureus subsp. aureus Mu50 SEED model (ModelSEED/ProjectNotebooks): Glycolate, glyoxylate interconversions
Organism: Staphylococcus aureus subsp. aureus Mu50
5 reactions and 3 genes.

1. D-Glycerate:NADP+ 2-oxidoreductase, EC 1.1.1.26
   NAD + Glycerate ⇌ NADH + H+ + Hydroxypyruvate  (cytosol)
   Genes: peg.2305 or peg.930

2. D-Glycerate:NADP+ 2-oxidoreductase, EC 1.1.1.79
   NADP + Glycerate ⇌ NADPH + H+ + Hydroxypyruvate  (cytosol)
   Genes: peg.2305 or peg.930

3. 2-Phosphoglycolate phosphohydrolase, EC 3.1.3.18
   H2O + 2-Phosphoglycolate → Phosphate + H+ + Glycolate  (cytosol)
   Genes: peg.572

4. Glycolate:NAD+ oxidoreductase, EC 1.1.1.26
   NAD + Glycolate ⇌ NADH + Glyoxalate + H+  (cytosol)
   Genes: peg.2305 or peg.930

5. Glycolate:NADP+ oxidoreductase, EC 1.1.1.79
   NADP + Glycolate ⇌ NADPH + Glyoxalate + H+  (cytosol)
   Genes: peg.2305 or peg.930

Genes: peg.2305, peg.930, peg.572